211110.3 (emmamglass/PATHGENN): Fructose and mannose metabolism
Organism: Streptococcus agalactiae NEM316
11 reactions and 19 genes.
The model file names no subsystems; reactions are grouped by the subsystem or pathway that their identifiers have in BiGG, VMH, KEGG or MetaCyc, so a group may be only a fragment of its pathway.
Gene identifiers with a prefix, such as dat:HRM2_08670, appear to be sequence matches in KEGG and can belong to other species.

reaction | equation | compartment | EC | gene rule | PMID
rxn06224_c: Protein-N(pai)-phosphohistidine:sugar N(pai)-phosphotransferase | D-Mannitol + Protein N-pros-phosphohistidine ⇌ 1-O-phosphonato-D-mannitol + Protein histidine | cytosol | 2.7.1.69 | dat:HRM2_08670 | -
rxn06348_c: Protein-N(pai)-phosphohistidine:sugar N(pai)-phosphotransferase | D-Fructose + Protein N-pros-phosphohistidine ⇌ D-fructose-1-phosphate + Protein histidine | cytosol | 2.7.1.69 | san:gbs1416 | -
rxn30019_c: Fructose-1-Phosphate Kinase | ATP + D-fructose-1-phosphate ⇌ ADP + H+ + D-fructose-1,6-bisphosphate | cytosol | 2.7.1.56 | san:gbs1417 | -
rxn38459_c: D-Fructose 1-phosphate D-glyceraldehyde-3-phosphate-lyase | D-fructose-1-phosphate ⇌ D-Glyceraldehyde + Glycerone-phosphate | cytosol | 4.1.2.13 | sag:SAG0127 | -
rxn00780_c: ATP:D-glyceraldehyde 3-phosphotransferase | ATP + D-Glyceraldehyde ⇌ ADP + H+ + Glyceraldehyde3-phosphate | cytosol | 2.7.1.28 | llm:llmg_0255 | -
rxn15351_c: Protein-N(pai)-phosphohistidine:sugar N(pai)-phosphotransferase | beta-D-Mannose + Protein N-pros-phosphohistidine ⇌ D-mannose-6-phosphate + Protein histidine | cytosol | 2.7.1.69 | sag:SAG0361 or ctyk:CTK_C03120 or sag:SAG1949 or lalw:BTM29_03550 or sag:SAG0359 or sag:SAG1951 or sag:SAG1948 or sag:SAG0360 | -
rxn32684_c: D-mannose-6-phosphate aldose-ketose-isomerase | D-mannose-6-phosphate ⇌ 6-O-phosphonato-beta-D-fructofuranose | cytosol | 5.3.1.8 | fba:FIC_02146 or sag:SAG1688 | -
rxn32658_c: ATP:D-fructose 6-phosphotransferase | D-Fructose + ATP ⇌ ADP + H+ + 6-O-phosphonato-beta-D-fructofuranose | cytosol | 2.7.1.1, 2.7.1.4 | san:gbs1733 | -
rxn32754_c: D-Mannose 6-phosphate 1,6-phosphomutase | D-Mannose1-phosphate ⇌ D-mannose-6-phosphate | cytosol | 5.4.2.8 | san:gbs0539 | -
rxn33633_c: Mannose-1-Phosphate Guanylyltransferase | GTP + D-Mannose1-phosphate → GDP-mannose + PPi | cytosol | 2.7.7.13 | ful:C4N20_04100 | -
rxn08113_c: D-Allose-6-Phosphate Aldose-Ketose-Isomerase | D-Allose 6-phosphate ⇌ Allulose 6-phosphate | cytosol | 5.3.1.- | sde:Sde_0612 | -